Pathway: Metabolic pathways - Limosilactobacillus gastricus (part 4 of 4)
KEGG pathway lgas01100
Organism: Limosilactobacillus gastricus (Prokaryotes > Bacteria > Bacilli > Limosilactobacillus)
Derived from the reference map by orthology, which does not show that the pathway is active here.

Further reactions
Nicotinate D-ribonucleotide <=> Nicotinate. Nicotinate D-ribonucleotide + Diphosphate + ADP + Orthophosphate <=> Nicotinate + 5-Phospho-alpha-D-ribose 1-diphosphate + ATP + H2O + H+ (R01724, EC 6.3.4.21). Catalysed by nicotinate phosphoribosyltransferase: LG045_07760.
NAD+ <=> NADP+. ATP + NAD+ <=> ADP + NADP+ (R00104, EC 2.7.1.23). Catalysed by NAD+ kinase: LG045_06705.
NAD+ <=> Nicotinamide. NAD+ + Histone N6-acetyl-L-lysine + H2O <=> Nicotinamide + Histone-L-lysine + O-Acetyl-ADP-ribose + H+ (R10633, EC 2.3.1.286). Catalysed by NAD-dependent protein deacetylase/lipoamidase: LG045_01160.
NAD+ <=> Nicotinamide. NAD+ + Protein N6-acetyl-L-lysine + H2O <=> Nicotinamide + Protein lysine + O-Acetyl-ADP-ribose + H+ (R10634, EC 2.3.1.286). Catalysed by NAD-dependent protein deacetylase/lipoamidase: LG045_01160.
dGDP <=> dGTP. dGTP + Pyruvate <=> dGDP + Phosphoenolpyruvate (R01858, EC 2.7.1.40). Catalysed by pyruvate kinase: pyk.
dGDP <=> dGMP. ATP + dGMP <=> ADP + dGDP (R02090, EC 2.7.4.8). Catalysed by guanylate kinase: LG045_05590, LG045_08680.
dCDP <=> dCMP. ATP + dCMP <=> ADP + dCDP (R01665, EC 2.7.4.25). Catalysed by CMP/dCMP kinase: LG045_04665.
L-Alanine <=> D-Alanine (R00401, EC 5.1.1.1). Catalysed by alanine racemase: LG045_07955.
Formyl-CoA <=> Oxalyl-CoA. Oxalyl-CoA <=> Formyl-CoA + CO2 (R01908, EC 4.1.1.8). Catalysed by oxalyl-CoA decarboxylase: LG045_04380.
Oxalate <=> Oxalyl-CoA. ATP + Oxalate + CoA <=> AMP + Diphosphate + Oxalyl-CoA (R01558, EC 6.2.1.8). Catalysed by oxalate---CoA ligase: LG045_05860.
4-Guanidinobutanamide <=> 4-Guanidinobutanoate. 4-Guanidinobutanamide + H2O <=> 4-Guanidinobutanoate + Ammonia (R03180, EC 3.5.1.4). Catalysed by amidase: LG045_08355.
Indole <=> L-Tryptophan. L-Serine + Indole <=> L-Tryptophan + H2O (R00674, EC 4.2.1.20). Catalysed by tryptophan synthase beta chain: trpB.
Pyridoxamine phosphate <=> Pyridoxamine. ATP + Pyridoxamine <=> ADP + Pyridoxamine phosphate (R02493, EC 2.7.1.35). Catalysed by pyridoxine kinase: LG045_00860.
D-Gluconic acid <=> 6-Phospho-D-gluconate. ATP + D-Gluconic acid <=> ADP + 6-Phospho-D-gluconate (R01737, EC 2.7.1.12). Catalysed by gluconokinase: LG045_05790.
2-Dehydro-3-deoxy-D-gluconate <=> (4S)-4,6-Dihydroxy-2,5-dioxohexanoate. 2-Dehydro-3-deoxy-D-gluconate + NAD+ <=> (4S)-4,6-Dihydroxy-2,5-dioxohexanoate + NADH + H+ (R01542, EC 1.1.1.127). Catalysed by 2-dehydro-3-deoxy-D-gluconate 5-dehydrogenase: LG045_07355.
O-Phospho-L-serine <=> L-Cysteine. O-Phospho-L-serine + Hydrogen sulfide <=> L-Cysteine + Orthophosphate (R07274, EC 2.5.1.47). Catalysed by cysteine synthase: cysK.
Thiamine <=> 5-(2-Hydroxyethyl)-4-methylthiazole + 4-Amino-5-hydroxymethyl-2-methylpyrimidine. Thiamine + H2O <=> 4-Amino-5-hydroxymethyl-2-methylpyrimidine + 5-(2-Hydroxyethyl)-4-methylthiazole + H+ (R02133, EC 3.5.99.2). Catalysed by thiaminase (transcriptional activator TenA): tenA (LG045_00930).
4-Amino-5-aminomethyl-2-methylpyrimidine <=> 4-Amino-5-hydroxymethyl-2-methylpyrimidine. 4-Amino-5-aminomethyl-2-methylpyrimidine + H2O <=> 4-Amino-5-hydroxymethyl-2-methylpyrimidine + Ammonia (R09993, EC 3.5.99.2). Catalysed by thiaminase (transcriptional activator TenA): tenA.
Thymine <=> Thymidine. Thymidine + Orthophosphate <=> Thymine + 2-Deoxy-D-ribose 1-phosphate (R01570, EC 2.4.2.2). Catalysed by pyrimidine-nucleoside phosphorylase: LG045_03960.
Thymidine <=> dTMP. ATP + Thymidine <=> ADP + dTMP (R01567, EC 2.7.1.21). Catalysed by thymidine kinase: LG045_07215.
Biotin <=> Biotinyl-5'-AMP. ATP + Biotin <=> Diphosphate + Biotinyl-5'-AMP (R01074, EC 6.3.4.15). Catalysed by BirA family transcriptional regulator, biotin operon repressor / biotin---[acetyl-CoA-carboxylase] ligase: LG045_01505, LG045_09710.
Biotinyl-5'-AMP <=> Holo-[carboxylase]. Biotinyl-5'-AMP + Apo-[carboxylase] <=> AMP + Holo-[carboxylase] (R05145, EC 6.3.4.15). Catalysed by BirA family transcriptional regulator, biotin operon repressor / biotin---[acetyl-CoA-carboxylase] ligase: LG045_01505, LG045_09710.
Starch <=> Dextrin. Starch <=> Dextrin + Maltose (R02112, EC 3.2.1.133). Catalysed by cyclomaltodextrinase / maltogenic alpha-amylase / neopullulanase: LG045_01320.
Cyclomaltodextrin <=> Maltodextrin. Cyclomaltodextrin + H2O <=> Maltodextrin (R03122, EC 3.2.1.54). Catalysed by cyclomaltodextrinase / maltogenic alpha-amylase / neopullulanase: LG045_01320.
Maltodextrin <=> Maltose. Maltodextrin + H2O <=> Maltose (R11262, EC 3.2.1.133). Catalysed by cyclomaltodextrinase / maltogenic alpha-amylase / neopullulanase: LG045_01320.
Maltose <=> D-Glucose. Maltose + H2O <=> 2 D-Glucose (R00028, EC 3.2.1.20). Catalysed by alpha-glucosidase: LG045_04965.
Maltose <=> D-Glucose. Maltose + Orthophosphate <=> D-Glucose + beta-D-Glucose 1-phosphate (R01555, EC 2.4.1.8). Catalysed by maltose phosphorylase: LG045_07180.
Tetrahydrobiopterin <=> 7,8-Dihydrobiopterin. Tetrahydrobiopterin + NADP+ <=> 7,8-Dihydrobiopterin + NADPH + H+ (R11765, EC 1.5.1.3). Catalysed by dihydrofolate reductase: LG045_04625.
Naringenin 7-O-beta-D-glucoside <=> Naringin. Naringin + H2O <=> Naringenin 7-O-beta-D-glucoside + beta-L-Rhamnose (R13064, EC 3.2.1.40). Catalysed by alpha-L-rhamnosidase: LG045_00400, LG045_00410.
Reduced FMN <=> FMN. Reduced FMN + NADP+ <=> FMN + NADPH + H+ (R05706, EC 1.5.1.38). Catalysed by FMN reductase (NADPH): LG045_05150.
2-Hydroxyhepta-2,4-dienedioate <=> 2,4-Dihydroxyhept-2-enedioate. 2-Hydroxyhepta-2,4-dienedioate + H2O <=> 2,4-Dihydroxyhept-2-enedioate (R06897, EC 4.2.1.-). Catalysed by 2-oxo-hept-3-ene-1,7-dioate hydratase: LG045_03635.
2-Oxohept-3-enedioate <=> 2,4-Dihydroxyhept-2-enedioate. 2-Oxohept-3-enedioate + H2O <=> 2,4-Dihydroxyhept-2-enedioate (R04132, EC 4.2.1.-). Catalysed by 2-oxo-hept-3-ene-1,7-dioate hydratase: LG045_03635.
5-Oxoproline <=> L-Glutamate. ATP + 5-Oxoproline + 2 H2O <=> ADP + Orthophosphate + L-Glutamate (R00251, EC 3.5.2.9). Catalysed by 5-oxoprolinase (ATP-hydrolysing) subunit A: pxpA (LG045_03860).
Propanoate <=> Propanoyl phosphate. ATP + Propanoate <=> ADP + Propanoyl phosphate (R01353, EC 2.7.2.1). Catalysed by acetate kinase: LG045_03020.
myo-Inositol 4-phosphate <=> myo-Inositol. myo-Inositol 4-phosphate + H2O <=> myo-Inositol + Orthophosphate (R01186, EC 3.1.3.25). Catalysed by myo-inositol-1(or 4)-monophosphatase: LG045_06500.
Glycerone <=> Glycerol. Glycerol + NAD+ <=> Glycerone + NADH + H+ (R01034, EC 1.1.1.6). Catalysed by glycerol dehydrogenase: LG045_03900.
3,4-Dihydroxymandelaldehyde <=> 3,4-Dihydroxyphenylethyleneglycol. 3,4-Dihydroxyphenylethyleneglycol + NAD+ <=> 3,4-Dihydroxymandelaldehyde + NADH + H+ (R04880, EC 1.1.1.1). Catalysed by alcohol dehydrogenase, propanol-preferring: adhP, LG045_03875.
3'-Phosphoadenylyl sulfate <=> Adenylyl sulfate. 3'-Phosphoadenylyl sulfate + H2O <=> Adenylyl sulfate + Orthophosphate (R00508, EC 3.1.3.7). Catalysed by bifunctional oligoribonuclease and PAP phosphatase NrnA: LG045_06905.
Galactitol <=> Galactitol 1-phosphate. Galactitol + Protein N(pi)-phospho-L-histidine <=> Galactitol 1-phosphate + Protein histidine (R05570, EC 2.7.1.200). Catalysed by galactitol PTS system EIIA component: LG045_03150; galactitol PTS system EIIB component: LG045_03160; galactitol PTS system EIIC component: LG045_03155.
UDP-L-arabinose <=> UDP-L-arabinofuranose (R09009, EC 5.4.99.9). Catalysed by UDP-galactopyranose mutase: glf.
Lactose <=> alpha-D-Glucose + D-Galactose. Lactose + H2O <=> alpha-D-Glucose + D-Galactose (R01678, EC 3.2.1.23). Catalysed by beta-galactosidase: LG045_07710, LG045_07715.
Raffinose <=> Sucrose. Raffinose + H2O <=> D-Galactose + Sucrose (R01103, EC 3.2.1.22). Catalysed by alpha-galactosidase: LG045_09105.
Raffinose <=> Melibiose. Raffinose + H2O <=> Melibiose + D-Fructose (R02410, EC 3.2.1.26). Catalysed by beta-fructofuranosidase: LG045_07440, LG045_07570.
Melibiose <=> D-Glucose. Melibiose + H2O <=> D-Galactose + D-Glucose (R01101, EC 3.2.1.22). Catalysed by alpha-galactosidase: LG045_09105.
Stachyose <=> D-Gal alpha 1->6D-Gal alpha 1->6D-Glucose. Stachyose + H2O <=> D-Gal alpha 1->6D-Gal alpha 1->6D-Glucose + D-Fructose (R03635, EC 3.2.1.26). Catalysed by beta-fructofuranosidase: LG045_07440, LG045_07570.
D-Gal alpha 1->6D-Gal alpha 1->6D-Glucose <=> D-Galactose. D-Gal alpha 1->6D-Gal alpha 1->6D-Glucose + H2O <=> D-Galactose + Melibiose (R05549, EC 3.2.1.22). Catalysed by alpha-galactosidase: LG045_09105.
Raffinose <=> Stachyose. Stachyose + H2O <=> Raffinose + D-Galactose (R03634, EC 3.2.1.22). Catalysed by alpha-galactosidase: LG045_09105.
sn-Glycerol 3-phosphate <=> Glycerone phosphate. sn-Glycerol 3-phosphate + NAD+ <=> Glycerone phosphate + NADH + H+ (R00842, EC 1.1.1.94). Catalysed by glycerol-3-phosphate dehydrogenase (NAD(P)+): LG045_01545.
sn-Glycerol 3-phosphate <=> Glycerone phosphate. sn-Glycerol 3-phosphate + NADP+ <=> Glycerone phosphate + NADPH + H+ (R00844, EC 1.1.1.94). Catalysed by glycerol-3-phosphate dehydrogenase (NAD(P)+): LG045_01545.
sn-Glycerol 3-phosphate <=> Glycerol. ATP + Glycerol <=> ADP + sn-Glycerol 3-phosphate (R00847, EC 2.7.1.30). Catalysed by glycerol kinase: glpK (LG045_03495).
sn-Glycerol 3-phosphate <=> 1-Acyl-sn-glycerol 3-phosphate. Acyl phosphate + sn-Glycerol 3-phosphate <=> 1-Acyl-sn-glycerol 3-phosphate + Orthophosphate (R12241, EC 2.3.1.275). Catalysed by acyl phosphate:glycerol-3-phosphate acyltransferase: plsY (LG045_04560).
1,2-Diacyl-sn-glycerol <=> Phosphatidate. ATP + 1,2-Diacyl-sn-glycerol <=> ADP + Phosphatidate (R02240, EC 2.7.1.107). Catalysed by diacylglycerol kinase (ATP): LG045_02290.
1,2-Diacyl-sn-glycerol <=> 3-D-Glucosyl-1,2-diacylglycerol. UDP-glucose + 1,2-Diacyl-sn-glycerol <=> UDP + 3-D-Glucosyl-1,2-diacylglycerol (R02689, EC 2.4.1.336). Catalysed by 1,2-diacylglycerol 3-beta-glucosyltransferase: LG045_00215.
Diglucosyldiacylglycerol <=> Glycerophosphoglycoglycerolipid. Phosphatidylglycerol + Diglucosyldiacylglycerol <=> 1,2-Diacyl-sn-glycerol + Glycerophosphoglycoglycerolipid (R05081, EC 2.7.8.20). Catalysed by lipoteichoic acid synthase: LG045_08625, LG045_08790.
1,2-Diacyl-sn-glycerol <=> 1,2-Diacyl-3-alpha-D-glucosyl-sn-glycerol. UDP-glucose + 1,2-Diacyl-sn-glycerol <=> UDP + 1,2-Diacyl-3-alpha-D-glucosyl-sn-glycerol (R10850, EC 2.4.1.337). Catalysed by 1,2-diacylglycerol 3-alpha-glucosyltransferase: LG045_06865.
alpha-Kojibiosyldiacylglycerol <=> Glycerophosphoglycoglycerolipid. Phosphatidylglycerol + alpha-Kojibiosyldiacylglycerol <=> 1,2-Diacyl-sn-glycerol + Glycerophosphoglycoglycerolipid (R10849, EC 2.7.8.20). Catalysed by lipoteichoic acid synthase: LG045_08625, LG045_08790.
N-Acetyl-D-glucosamine 6-phosphate <=> D-Glucosamine 6-phosphate. N-Acetyl-D-glucosamine 6-phosphate + H2O <=> D-Glucosamine 6-phosphate + Acetate (R02059, EC 3.5.1.25). Catalysed by N-acetylglucosamine-6-phosphate deacetylase: nagA (LG045_07565).
Lactosylceramide <=> Globotriaosylceramide. H2O + Globotriaosylceramide <=> D-Galactose + Lactosylceramide (R05961, EC 3.2.1.22). Catalysed by alpha-galactosidase: LG045_09105.
CDP-diacylglycerol <=> Phosphatidylglycerophosphate. CDP-diacylglycerol + sn-Glycerol 3-phosphate <=> CMP + Phosphatidylglycerophosphate (R01801, EC 2.7.8.5). Catalysed by CDP-diacylglycerol---glycerol-3-phosphate 3-phosphatidyltransferase: pgsA (LG045_06955).
D-Glucose 6-phosphate <=> D-Glucose. ATP + D-Glucose <=> ADP + D-Glucose 6-phosphate (R00299, EC 2.7.1.2). Catalysed by glucokinase: LG045_05740.
D-Glucose 6-phosphate <=> D-Fructose 6-phosphate (R00771, EC 5.3.1.9). Catalysed by glucose-6-phosphate isomerase: LG045_01945.
Lactosylceramide <=> Glucosylceramide. Lactosylceramide + H2O <=> Glucosylceramide + D-Galactose (R03355, EC 3.2.1.23). Catalysed by beta-galactosidase: LG045_07710, LG045_07715.
Cys-Gly <=> Glycine + L-Cysteine. Cys-Gly + H2O <=> L-Cysteine + Glycine (R00899, EC 3.4.11.2). Catalysed by aminopeptidase N: LG045_00990.
R-S-Cysteinylglycine <=> S-Substituted L-cysteine. R-S-Cysteinylglycine + H2O <=> S-Substituted L-cysteine + Glycine (R04951, EC 3.4.11.2). Catalysed by aminopeptidase N: LG045_00990.
Peptide <=> L-Proline. Peptide + H2O <=> L-Proline + Peptide (R00135, EC 3.4.11.5). Catalysed by proline iminopeptidase: LG045_08705.
L-Asparagine <=> L-Aspartate. L-Asparagine + H2O <=> L-Aspartate + Ammonia (R00485, EC 3.5.1.1). Catalysed by L-asparaginase: LG045_05085.
L-Asparagine <=> L-Aspartate. ATP + L-Aspartate + L-Glutamine + H2O <=> AMP + Diphosphate + L-Asparagine + L-Glutamate (R00578, EC 6.3.5.4). Catalysed by asparagine synthase (glutamine-hydrolysing): LG045_08115, asnB (LG045_09280).
ITP <=> IMP. ITP + H2O <=> IMP + Diphosphate (R00720, EC 3.6.1.66). Catalysed by XTP/dITP diphosphohydrolase: LG045_02855.
Ethanol <=> Acetaldehyde. Ethanol + NAD+ <=> Acetaldehyde + NADH + H+ (R00754, EC 1.1.1.1). Catalysed by alcohol dehydrogenase, propanol-preferring: adhP, LG045_03875.
P1,P4-Bis(5'-uridyl) tetraphosphate <=> UTP. P1,P4-Bis(5'-uridyl) tetraphosphate + H2O <=> UTP + UMP (R00969, EC 3.6.1.17). Catalysed by bis(5'-nucleosidyl)-tetraphosphatase: LG045_08685.
D-Ribose <=> D-Ribose 5-phosphate. ATP + D-Ribose <=> ADP + D-Ribose 5-phosphate (R01051, EC 2.7.1.15). Catalysed by ribokinase: rbsK (LG045_08900).
ADP-ribose <=> D-Ribose 5-phosphate. ADP-ribose + H2O <=> AMP + D-Ribose 5-phosphate (R01054, EC 3.6.1.13, 3.6.1.-). Catalysed by ADP-ribose diphosphatase: LG045_06585.
P1,P4-Bis(5'-guanosyl) tetraphosphate <=> GTP. P1,P4-Bis(5'-guanosyl) tetraphosphate + H2O <=> GTP + GMP (R01232, EC 3.6.1.17). Catalysed by bis(5'-nucleosidyl)-tetraphosphatase: LG045_08685.
O-Acetyl-L-homoserine <=> L-Homocysteine. O-Acetyl-L-homoserine + Hydrogen sulfide <=> L-Homocysteine + Acetate (R01287, EC 2.5.1.49). Catalysed by O-acetylhomoserine (thiol)-lyase: LG045_05370.
2-Oxosuccinamate <=> Oxaloacetate. 2-Oxosuccinamate + H2O <=> Oxaloacetate + Ammonia (R00348, EC 3.5.1.3). Catalysed by omega-amidase: LG045_04290.
Acyl-[acyl-carrier protein] <=> trans-2,3-Dehydroacyl-[acyl-carrier protein]. Acyl-[acyl-carrier protein] + NADP+ <=> trans-2,3-Dehydroacyl-[acyl-carrier protein] + NADPH + H+ (R01404, EC 1.3.1.10). Catalysed by enoyl-[acyl-carrier protein] reductase I: fabI.
O-Acetyl-L-homoserine <=> L-Homoserine. Acetyl-CoA + L-Homoserine <=> CoA + O-Acetyl-L-homoserine (R01776, EC 2.3.1.31). Catalysed by homoserine O-succinyltransferase/O-acetyltransferase: LG045_05375.
O-Acetyl-L-homoserine <=> L-Homocysteine. O-Acetyl-L-homoserine + Thiosulfate + Thioredoxin + H+ <=> L-Homocysteine + Sulfite + Thioredoxin disulfide + Acetate (R02026). Catalysed by cystathionine gamma-synthase: LG045_05380; O-acetylhomoserine (thiol)-lyase: LG045_05370.
(S)-Lactaldehyde <=> Methylglyoxal. (S)-Lactaldehyde + NAD+ <=> Methylglyoxal + NADH + H+ (R10715, EC 1.1.1.6). Catalysed by glycerol dehydrogenase: LG045_03900.
Nicotinamide D-ribonucleotide <=> NAD+. ATP + Nicotinamide D-ribonucleotide <=> Diphosphate + NAD+ (R00137, EC 2.7.7.18). Catalysed by nicotinate-nucleotide adenylyltransferase: LG045_05915.
Deoxyuridine <=> dUMP. ATP + Deoxyuridine <=> ADP + dUMP (R02099, EC 2.7.1.21). Catalysed by thymidine kinase: LG045_07215.
Deoxyuridine <=> Uracil. Deoxyuridine + Orthophosphate <=> Uracil + 2-Deoxy-D-ribose 1-phosphate (R02484, EC 2.4.2.2). Catalysed by pyrimidine-nucleoside phosphorylase: LG045_03960.
(R)-S-Lactoylglutathione <=> Methylglyoxal. (R)-S-Lactoylglutathione <=> Glutathione + Methylglyoxal (R02530, EC 4.4.1.5). Catalysed by lactoylglutathione lyase: LG045_04465.
beta-D-Fructose 6-phosphate <=> alpha-D-Glucose 6-phosphate. alpha-D-Glucose 6-phosphate <=> beta-D-Fructose 6-phosphate (R02740, EC 5.3.1.9). Catalysed by glucose-6-phosphate isomerase: LG045_01945.
2-Deoxy-D-ribose 1-phosphate <=> 2-Deoxy-D-ribose 5-phosphate (R02749, EC 5.4.2.7). Catalysed by phosphopentomutase: LG045_03955.
2-Deoxy-D-ribose 5-phosphate <=> D-Glyceraldehyde 3-phosphate. 2-Deoxy-D-ribose 5-phosphate <=> D-Glyceraldehyde 3-phosphate + Acetaldehyde (R01066, EC 4.1.2.4). Catalysed by deoxyribose-phosphate aldolase: deoC (LG045_03950).
2-Deoxy-D-ribose 5-phosphate <=> Deoxyribose. 2-Deoxy-D-ribose 5-phosphate + ADP <=> Deoxyribose + ATP (R02750, EC 2.7.1.15). Catalysed by ribokinase: rbsK.
3-Oxoacyl-[acyl-carrier protein] <=> (3R)-3-Hydroxyacyl-[acyl-carrier protein]. (3R)-3-Hydroxyacyl-[acyl-carrier protein] + NADP+ <=> 3-Oxoacyl-[acyl-carrier protein] + NADPH + H+ (R02767, EC 1.1.1.100). Catalysed by 3-oxoacyl-[acyl-carrier protein] reductase: fabG, LG045_03935.
(3R)-3-Hydroxyacyl-[acyl-carrier protein] <=> trans-2,3-Dehydroacyl-[acyl-carrier protein]. (3R)-3-Hydroxyacyl-[acyl-carrier protein] <=> trans-2,3-Dehydroacyl-[acyl-carrier protein] + H2O (R10208, EC 4.2.1.59). Catalysed by 3-hydroxyacyl-[acyl-carrier-protein] dehydratase: fabZ.
UDP-N-acetylmuramoyl-L-alanine <=> UDP-N-acetylmuramoyl-L-alanyl-D-glutamate. ATP + UDP-N-acetylmuramoyl-L-alanine + D-Glutamate <=> ADP + Orthophosphate + UDP-N-acetylmuramoyl-L-alanyl-D-glutamate (R02783, EC 6.3.2.9). Catalysed by UDP-N-acetylmuramoylalanine--D-glutamate ligase: LG045_06640.
UDP-N-acetylmuramoyl-L-alanyl-D-glutamate <=> UDP-N-acetylmuramoyl-L-alanyl-gamma-D-glutamyl-L-lysine. ATP + UDP-N-acetylmuramoyl-L-alanyl-D-glutamate + L-Lysine <=> ADP + Orthophosphate + UDP-N-acetylmuramoyl-L-alanyl-gamma-D-glutamyl-L-lysine (R02786, EC 6.3.2.7). Catalysed by UDP-N-acetylmuramoyl-L-alanyl-D-glutamate-L-lysine ligase: murE (LG045_09270), murE (LG045_09275).
Undecaprenyl-diphospho-N-acetylmuramoyl-(N-acetylglucosamine)-L-alanyl-gamma-D-glutamyl-L-lysyl-D-alanyl-D-alanine <=> Undecaprenyl-diphospho-N-acetylmuramoyl-(N-acetylglucosamine)-L-alanyl-D-isoglutaminyl-L-lysyl-D-alanyl-D-alanine. ATP + Undecaprenyl-diphospho-N-acetylmuramoyl-(N-acetylglucosamine)-L-alanyl-gamma-D-glutamyl-L-lysyl-D-alanyl-D-alanine + Ammonia <=> ADP + Orthophosphate + Undecaprenyl-diphospho-N-acetylmuramoyl-(N-acetylglucosamine)-L-alanyl-D-isoglutaminyl-L-lysyl-D-alanyl-D-alanine (R05030, EC 6.3.5.13). Catalysed by lipid II isoglutaminyl synthase (glutamine-hydrolysing): LG045_07225; lipid II isoglutaminyl synthase (glutamine-hydrolysing): LG045_07220.
P1,P4-Bis(5'-xanthosyl) tetraphosphate <=> XTP. P1,P4-Bis(5'-xanthosyl) tetraphosphate + H2O <=> XTP + Xanthosine 5'-phosphate (R02805, EC 3.6.1.17). Catalysed by bis(5'-nucleosidyl)-tetraphosphatase: LG045_08685.
XTP <=> Xanthosine 5'-phosphate. XTP + H2O <=> Xanthosine 5'-phosphate + Diphosphate (R02720, EC 3.6.1.66). Catalysed by XTP/dITP diphosphohydrolase: LG045_02855.
Pantetheine <=> Pantetheine 4'-phosphate. ATP + Pantetheine <=> ADP + Pantetheine 4'-phosphate (R02971, EC 2.7.1.33). Catalysed by type I pantothenate kinase: LG045_08620.
3-Mercaptolactate <=> Mercaptopyruvate. 3-Mercaptolactate + NAD+ <=> Mercaptopyruvate + NADH + H+ (R03104, EC 1.1.1.27). Catalysed by L-lactate dehydrogenase: LG045_00970, LG045_02495, LG045_04950, LG045_07525, LG045_09115.
UDP-N-acetylmuramoyl-L-alanine <=> UDP-N-acetylmuramate. ATP + UDP-N-acetylmuramate + L-Alanine <=> ADP + Orthophosphate + UDP-N-acetylmuramoyl-L-alanine (R03193, EC 6.3.2.8). Catalysed by UDP-N-acetylmuramate--alanine ligase: LG045_05985.
O-Acetyl-L-homoserine <=> L-Cystathionine. O-Acetyl-L-homoserine + L-Cysteine <=> L-Cystathionine + Acetate (R03217, EC 2.5.1.48). Catalysed by cystathionine gamma-synthase: LG045_05380.
2-Carboxy-2,5-dihydro-5-oxofuran-2-acetate <=> 2-Oxo-2,3-dihydrofuran-5-acetate. 2-Carboxy-2,5-dihydro-5-oxofuran-2-acetate <=> 2-Oxo-2,3-dihydrofuran-5-acetate + CO2 (R03470, EC 4.1.1.44). Catalysed by 4-carboxymuconolactone decarboxylase: LG045_00580.
Carbamate <=> Carbamoyl phosphate. ATP + Carbamate <=> ADP + Carbamoyl phosphate (R01395, EC 6.3.5.5). Catalysed by carbamoyl-phosphate synthase large subunit: carB, LG045_03305; carbamoyl-phosphate synthase small subunit: carA, LG045_03300.
L-Selenocysteine <=> L-Alanine + Hydrogen selenide. L-Selenocysteine + Reduced acceptor <=> Hydrogen selenide + L-Alanine + Acceptor (R03599, EC 4.4.1.16). Catalysed by cysteine desulfurase / selenocysteine lyase: sufS (LG045_01835).
Phylloquinone <=> Phylloquinol. Phylloquinone + NADH + H+ <=> Phylloquinol + NAD+ (R03816, EC 1.6.5.2). Catalysed by NAD(P)H dehydrogenase (quinone): LG045_02315, LG045_04425.
Glutaminyl-tRNA <=> L-Glutamyl-tRNA(Gln). Glutaminyl-tRNA + L-Glutamate + Orthophosphate + ADP <=> L-Glutamyl-tRNA(Gln) + L-Glutamine + ATP + H2O (R03905, EC 6.3.5.7). Catalysed by aspartyl-tRNA(Asn)/glutamyl-tRNA(Gln) amidotransferase subunit A: gatA (LG045_02280); aspartyl-tRNA(Asn)/glutamyl-tRNA(Gln) amidotransferase subunit B: gatB (LG045_02285); aspartyl-tRNA(Asn)/glutamyl-tRNA(Gln) amidotransferase subunit C: gatC (LG045_02275).
L-Glutamyl-tRNA(Gln) <=> L-Glutamate. ATP + L-Glutamate + tRNA(Gln) <=> AMP + Diphosphate + L-Glutamyl-tRNA(Gln) (R03651, EC 6.1.1.24). Catalysed by nondiscriminating glutamyl-tRNA synthetase: LG045_07640.
alpha-D-Galactosyl-(1->4)-beta-D-galactosyl-(1->4)-beta-D-glucosyl-(1<->1)-ceramide <=> Lactosylceramide. alpha-D-Galactosyl-(1->4)-beta-D-galactosyl-(1->4)-beta-D-glucosyl-(1<->1)-ceramide + H2O <=> D-Galactose + Lactosylceramide (R03618, EC 3.2.1.22). Catalysed by alpha-galactosidase: LG045_09105.
L-Selenocysteine <=> L-Selenocystathionine. O-Phosphorylhomoserine + L-Selenocysteine <=> L-Selenocystathionine + Orthophosphate (R04944, EC 2.5.1.48). Catalysed by cystathionine gamma-synthase: LG045_05380.
L-Selenomethionine <=> Selenomethionyl-tRNA(Met). ATP + L-Selenomethionine + tRNA(Met) <=> AMP + Diphosphate + Selenomethionyl-tRNA(Met) (R04773, EC 6.1.1.10). Catalysed by methionyl-tRNA synthetase: metG (LG045_01170).
L-Selenocysteine <=> L-Selenocystathionine. O-Succinyl-L-homoserine + L-Selenocysteine <=> L-Selenocystathionine + Succinate (R04946, EC 2.5.1.48). Catalysed by cystathionine gamma-synthase: LG045_05380.
trans-3-Chloroallyl aldehyde <=> trans-3-Chloro-2-propene-1-ol. trans-3-Chloro-2-propene-1-ol + NAD+ <=> trans-3-Chloroallyl aldehyde + NADH + H+ (R05233, EC 1.1.1.1). Catalysed by alcohol dehydrogenase, propanol-preferring: adhP, LG045_03875.
cis-3-Chloroallyl aldehyde <=> cis-3-Chloro-2-propene-1-ol. cis-3-Chloro-2-propene-1-ol + NAD+ <=> cis-3-Chloroallyl aldehyde + NADH + H+ (R05234, EC 1.1.1.1). Catalysed by alcohol dehydrogenase, propanol-preferring: adhP, LG045_03875.
(R)-Lipoate <=> Lipoyl-AMP. ATP + (R)-Lipoate <=> Diphosphate + Lipoyl-AMP (R07770, EC 6.3.1.20). Catalysed by lipoate---protein ligase: LG045_02460, LG045_03440, LG045_08850.
Propan-2-ol <=> Acetone. Acetone + NADPH + H+ <=> Propan-2-ol + NADP+ (R01550, EC 1.1.1.80). Catalysed by isopropanol dehydrogenase (NADP+): LG045_00385.
Propane-1,2-diol <=> Hydroxyacetone. Propane-1,2-diol + NAD+ <=> Hydroxyacetone + NADH + H+ (R10717, EC 1.1.1.6). Catalysed by glycerol dehydrogenase: LG045_03900.
(S)-2-Aminobutanoate <=> gamma-L-Glutamyl-L-2-aminobutyrate. ATP + L-Glutamate + (S)-2-Aminobutanoate <=> ADP + Orthophosphate + gamma-L-Glutamyl-L-2-aminobutyrate (R10993, EC 6.3.2.2). Catalysed by glutamate---cysteine ligase: LG045_03805, LG045_04075.
(R)-Lipoate <=> Enzyme N6-(lipoyl)lysine. ATP + (R)-Lipoate + [Lipoyl-carrier protein]-L-lysine <=> Protein N6-(lipoyl)lysine + AMP + Diphosphate (R11143, EC 6.3.1.20). Catalysed by lipoate---protein ligase: LG045_02460, LG045_03440, LG045_08850.
Isomaltose <=> D-Glucose. Isomaltose + H2O <=> alpha-D-Glucose + D-Glucose (R01718, EC 3.2.1.10). Catalysed by oligo-1,6-glucosidase: LG045_04975.
Acyl-[acyl-carrier protein] <=> Acyl phosphate. Acyl-[acyl-carrier protein] + Orthophosphate <=> Acyl phosphate + Acyl-carrier protein (R12240, EC 2.3.1.274). Catalysed by phosphate acyltransferase: plsX (LG045_05515).
(R)-Lipoate <=> Lipoylprotein. ATP + (R)-Lipoate + Glycine cleavage system H <=> Lipoylprotein + AMP + Diphosphate (R12433, EC 6.3.1.20). Catalysed by lipoate---protein ligase: LG045_02460, LG045_03440, LG045_08850.
Dihydrolipoate <=> Dihydrolipoyl-AMP. ATP + Dihydrolipoate <=> Dihydrolipoyl-AMP + Diphosphate (R12434). Catalysed by lipoate---protein ligase: LG045_02460, LG045_03440, LG045_08850.
Acyl-[acyl-carrier protein] + Malonyl-[acyl-carrier protein] <=> 3-Oxoacyl-[acyl-carrier protein] + CO2 + Acyl-carrier protein (R02768, EC 2.3.1.179). Catalysed by 3-oxoacyl-[acyl-carrier-protein] synthase II: fabF.

Other genes on the map
LG045_04330: plasma-membrane proton-efflux P-type ATPase [K01535; EC 7.1.2.1]
atpB (LG045_07160): F0F1 ATP synthase subunit A [K02108]
atpF (LG045_07150): F0F1 ATP synthase subunit B [K02109]
atpE (LG045_07155): F0F1 ATP synthase subunit C [K02110]
LG045_07140: F0F1 ATP synthase subunit alpha [K02111; EC 7.1.2.2, 7.2.2.1]
atpD (LG045_07130): F0F1 ATP synthase subunit beta [K02112; EC 7.1.2.2, 7.2.2.1]
LG045_07145: F0F1 ATP synthase subunit delta [K02113]
LG045_07125: F0F1 ATP synthase subunit epsilon [K02114]
LG045_07135: F0F1 ATP synthase subunit gamma [K02115]
LG045_03800: NAD(P)/FAD-dependent oxidoreductase [K03885; EC 1.6.5.9]
LG045_00550: D-alanyl-D-alanine carboxypeptidase [K07258; EC 3.4.16.4]
LG045_06650: PASTA domain-containing protein [K08724]
LG045_04295: aminotransferase class I/II-fold pyridoxal phosphate-dependent enzyme [K08969; EC 2.6.1.117]
LG045_05410: aminotransferase class I/II-fold pyridoxal phosphate-dependent enzyme [K08969; EC 2.6.1.117]
LG045_06055: PBP1A family penicillin-binding protein [K12555; EC 2.4.99.28, 3.4.16.4]
LG045_05770: penicillin-binding protein 2 [K21465]

Modules complete in this genome
Cysteine biosynthesis, serine => cysteine (M00021)
Riboflavin biosynthesis, plants and bacteria, GTP => riboflavin/FMN/FAD (M00125)
C10-C20 isoprenoid biosynthesis, bacteria (M00364)
Histidine biosynthesis, PRPP => histidine (M00026)
Ornithine biosynthesis, glutamate => ornithine (M00028)
De novo purine biosynthesis, PRPP + glutamine => IMP (M00048)
Glycolysis, core module involving three-carbon compounds (M00002)
PRPP biosynthesis, ribose-5P => PRPP (M00005)
Pentose phosphate pathway, oxidative phase, glucose-6P => ribulose-5P (M00006)
Threonine biosynthesis, aspartate => homoserine => threonine (M00018)
Coenzyme A biosynthesis, pantothenate => CoA (M00120)
Galactose degradation, Leloir pathway, galactose => alpha-D-glucose-1P (M00632)
UDP-Gal biosynthesis, Gal => UDP-Gal (M00554)
F-type ATPase, prokaryotes and chloroplasts (M00157)
Phosphate acetyltransferase-acetate kinase pathway, acetyl-CoA => acetate (M00579)
Fatty acid biosynthesis, initiation (M00082)
Fatty acid biosynthesis, elongation (M00083)
Pyruvate oxidation, pyruvate => acetyl-CoA (M00307)
Arginine biosynthesis, ornithine => arginine (M00844)
Glycogen biosynthesis, glucose-1P => glycogen/starch (M00854)
UDP-GlcNAc biosynthesis, prokaryotes, Fru-6P => UDP-GlcNAc (M00909)
UDP-MurNAc biosynthesis, Fru-6P => UDP-MurNAc (M00995)
UDP-Galf biosynthesis, UDP-Glc => UDP-Galf (M01004)
